thymine degradation in an organism or community that the file does not name
Subsystem of GCA_003269275.1 (dienerlab/2026_strain_course), a genome-scale metabolic model of an organism or community that the file does not name. It holds 8 reactions and 3 genes.

1. N-Carbamoyl-beta-alanine amidohydrolase, EC 3.5.1.6
   H2O + 2 H+ + 3-Ureidopropanoate → CO2 + NH3 + beta-Alanine  (cytosol)
   Genes: QLTS01000003_1_52 or QLTS01000004_1_90

2. 5,6-Dihydrouracil:NADP+ oxidoreductase, EC 1.3.1.2
   NADP + Hydrouracil ⇌ H+ + NADPH + Uracil  (cytosol)
   Genes: QLTS01000014_1_16

3. 5,6-Dihydrothymine:NADP+ oxidoreductase, EC 1.3.1.2
   NADP + Dihydrothymine ⇌ H+ + NADPH + Thymine  (cytosol)
   Genes: QLTS01000014_1_16

4. 3-Ureidoisobutyrate amidohydrolase, EC 3.5.1.6
   H2O + 2 H+ + 3-Ureidoisobutyrate → CO2 + NH3 + 3-Aminoisobutanoate  (cytosol)
   Genes: QLTS01000003_1_52 or QLTS01000004_1_90

5. 5,6-dihydro-5-fluorouracil:NADP+ 5-oxidoreductase, EC 1.3.1.2
   H+ + NADPH + 5-FU ⇌ NADP + 5-Fluorodihydrouracil  (cytosol)
   Genes: QLTS01000014_1_16

6. alpha-fluoro-beta-ureidopropionic acid amidohydrolase, EC 3.5.1.6
   H2O + 2 H+ + 2-Fluoro-3-ureidopropionic acid → CO2 + NH3 + alpha-Fluoro-beta-alanine  (cytosol)
   Genes: QLTS01000003_1_52 or QLTS01000004_1_90

7. 3-Ureidoisobutyrate amidohydrolase, EC 3.5.1.6
   H2O + 2 H+ + 3-Ureidoisobutyrate → CO2 + NH3 + D-3-Amino-isobutanoate  (cytosol)
   Genes: QLTS01000003_1_52 or QLTS01000004_1_90

8. 3-Ureidoisobutyrate amidohydrolase, EC 3.5.1.6
   H2O + 2 H+ + 3-Ureidoisobutyrate → CO2 + NH3 + L-3-Amino-isobutyrate  (cytosol)
   Genes: QLTS01000003_1_52 or QLTS01000004_1_90

Genes: QLTS01000003_1_52, QLTS01000004_1_90, QLTS01000014_1_16